Pathway: Sulfur relay system - Corynebacterium sp. Z-1
KEGG pathway core04122
Organism: Corynebacterium sp. Z-1 (Prokaryotes > Bacteria > Actinomycetota > Corynebacterium)
Genes are placed on KEGG's reference pathway by orthology. The organism may not use every step.
Only part of this genome's gene assignments is listed here.
Class: Genetic Information Processing > Folding, sorting and degradation

Ubiquitin and ubiquitin-like proteins (Ubls) are signalling messengers that control many cellular functions, such as cell proliferation, apoptosis, and DNA repair. It is suggested that Ub-protein modification evolved from prokaryotic sulfurtransfer systems. Molybdenum cofactor (Moco) and thiamin are sulfur-containing cofactors whose biosynthesis includes a key sulfur transfer step that uses unique sulfur carrier proteins, MoaD and ThiS. Ubiquitin, MoaD, and ThiS are all structurally related proteins whose C-termini are activated through adenylation by homologous E1-like enzymes. s2T biosynthesis may share similar chemistry with Moco and thiamin synthesis. In Saccharomyces cerevisiae, Urm1 and Uba4 function as part of a ubl protein conjugation system, though they have sequence homology to bacterial sulfur-transfer enzymes and the ability to function in sulfur transfer.

Genes:
  mnmA (RIU96_07315): tRNA-uridine 2-sulfurtransferase [K00566; EC 2.8.1.13]
  thiS (RIU96_05260): sulfur carrier protein [K03154]
